Methionine and cysteine metabolism in Lachnoclostridium nov ERR1022430
Subsystem of AGORA2 Lachnoclostridium nov ERR1022430, a genome-scale metabolic model of Lachnoclostridium nov ERR1022430, version 2.01. It holds 18 reactions and 19 genes.
Reactions are grouped by the subsystem they have in other AGORA2 strains.

- O-Acetyl-L-homoserine + Reduced thioredoxin + thiosulfate(2-) <=> Acetate + H+ + L-homocysteine + Sulfite + Oxidized thioredoxin in the cytoplasm. O-Acetyl-L-homoserine acetate-lyase (EC 2.5.1.49), encoded by ERR1022430.contigs.RAST.CDS.5950 or ERR1022430.contigs.RAST.CDS.2728 or ERR1022430.contigs.RAST.CDS.1425 or ERR1022430.contigs.RAST.CDS.4145 or ERR1022430.contigs.RAST.CDS.5956.
- O-Acetyl-L-serine + Reduced thioredoxin + thiosulfate(2-) <=> Acetate + L-cysteine + H+ + Sulfite + Oxidized thioredoxin in the cytoplasm. cysteine synthase (Thiosulfate) (EC 2.5.1.47), encoded by ERR1022430.contigs.RAST.CDS.210.
- L-cysteine + H2O => Hydrogen sulfide + Ammonium + Pyruvate in the cytoplasm. Cysteine Desulfhydrase (EC 4.4.1.1), encoded by ERR1022430.contigs.RAST.CDS.2615.
- O-Acetyl-L-homoserine + Hydrogen sulfide => Acetate + H+ + L-homocysteine in the cytoplasm. O-acetylhomoserine (thiol)-lyase (EC 2.5.1.49), encoded by ERR1022430.contigs.RAST.CDS.5950 or ERR1022430.contigs.RAST.CDS.5956 or ERR1022430.contigs.RAST.CDS.2728 or ERR1022430.contigs.RAST.CDS.4145 or ERR1022430.contigs.RAST.CDS.1425.
- S-Adenosyl-L-homocysteine + H2O <=> Adenosine + L-homocysteine in the cytoplasm. Adenosylhomocysteinase (EC 3.3.1.1), encoded by ERR1022430.contigs.RAST.CDS.821.
- S-Adenosyl-L-methionine + L-homocysteine => S-Adenosyl-L-homocysteine + H+ + L-methionine in the cytoplasm. homocysteine S-methyltransferase (EC 2.1.1.10), encoded by ERR1022430.contigs.RAST.CDS.3090.
- S-Adenosyl-L-homocysteine + H2O <=> Adenine + S-Ribosyl-L-homocysteine in the cytoplasm. S-adenosylhomocysteine nucleosidase reversible (EC 3.2.2.9), encoded by ERR1022430.contigs.RAST.CDS.3450 and ERR1022430.contigs.RAST.CDS.3450.
- S-Ribosyl-L-homocysteine => 4,5-dihydroxy-2,3-pentanedione + L-homocysteine in the cytoplasm. S-ribosylhomocysteine cleavage enzyme (EC 4.4.1.21), encoded by ERR1022430.contigs.RAST.CDS.1486.
- L-homocysteine + S-Methyl-L-methionine => H+ + 2 L-methionine in the cytoplasm. Homocysteine Methyltransferase (EC 2.1.1.10), encoded by ERR1022430.contigs.RAST.CDS.3090.
- ATP + H2O + L-methionine => S-Adenosyl-L-methionine + phosphate + Diphosphate in the cytoplasm. Methionine Adenosyltransferase (EC 2.5.1.6), encoded by ERR1022430.contigs.RAST.CDS.5163.
- L-Methionine Sulfoxide + Reduced thioredoxin <=> H2O + L-methionine + Oxidized thioredoxin in the cytoplasm. L-methionine-S-oxide reductase, reversible (EC 1.8.4.13, 1.8.4.14), encoded by ERR1022430.contigs.RAST.CDS.2318.
- 5-Methyltetrahydrofolate + L-homocysteine <=> H+ + L-methionine + 5,6,7,8-Tetrahydrofolate in the cytoplasm. 5-MethyltetrahydrofolateL-homocysteine S-methyltransferase (EC 2.1.1.13), encoded by ERR1022430.contigs.RAST.CDS.4630 or ERR1022430.contigs.RAST.CDS.4631.
- O-Acetyl-L-serine + Hydrogen sulfide => Acetate + L-cysteine + H+ in the cytoplasm. cysteine synthase (EC 2.5.1.47), encoded by ERR1022430.contigs.RAST.CDS.210.
- Hydrogen sulfide + O-Succinyl-L-homoserine => H+ + L-homocysteine + Succinate in the cytoplasm. O-succinylhomoserine lyase (H2S), irreversible (EC 4.2.99.9), encoded by ERR1022430.contigs.RAST.CDS.5956 or ERR1022430.contigs.RAST.CDS.2728 or ERR1022430.contigs.RAST.CDS.4145 or ERR1022430.contigs.RAST.CDS.1425 or ERR1022430.contigs.RAST.CDS.5950.
- L-cystathionine + H2O => L-homocysteine + Ammonium + Pyruvate in the cytoplasm. cystathionine b-lyase (EC 4.4.1.8), encoded by ERR1022430.contigs.RAST.CDS.2615.
- L-homoserine + Succinyl-CoA => CoA + O-Succinyl-L-homoserine in the cytoplasm. homoserine O-succinyltransferase (EC 2.3.1.46), encoded by ERR1022430.contigs.RAST.CDS.4186.
- Acetyl-CoA + L-serine => O-Acetyl-L-serine + CoA in the cytoplasm. Serine acetyltransferase (EC 2.3.1.30), encoded by ERR1022430.contigs.RAST.CDS.3285.
- L-serine => Ammonium + Pyruvate in the cytoplasm. L-Serine Ammonia-Lyase Ec:4.3.1.17, encoded by ERR1022430.contigs.RAST.CDS.2216 and ERR1022430.contigs.RAST.CDS.2215.

Genes: ERR1022430.contigs.RAST.CDS.821, ERR1022430.contigs.RAST.CDS.3450, ERR1022430.contigs.RAST.CDS.5950, ERR1022430.contigs.RAST.CDS.5956, ERR1022430.contigs.RAST.CDS.2728, ERR1022430.contigs.RAST.CDS.4145, ERR1022430.contigs.RAST.CDS.1425, ERR1022430.contigs.RAST.CDS.2615, ERR1022430.contigs.RAST.CDS.210, ERR1022430.contigs.RAST.CDS.3090, ERR1022430.contigs.RAST.CDS.4186, ERR1022430.contigs.RAST.CDS.5163, ERR1022430.contigs.RAST.CDS.2318, ERR1022430.contigs.RAST.CDS.4630, ERR1022430.contigs.RAST.CDS.4631, ERR1022430.contigs.RAST.CDS.1486, ERR1022430.contigs.RAST.CDS.3285, ERR1022430.contigs.RAST.CDS.2216, ERR1022430.contigs.RAST.CDS.2215